manualGapfilling (sysbiolux/ISB705MetabolicNetworkModeling): Glutamine transport
Organism: Arabidopsis thaliana
1 reaction.

Boundary reactions, unknownCompartment3, both ways: L-Glutamine_c.